sucrose degradation II (sucrose synthase) in an organism or community that the file does not name
Subsystem of GCA_000165735.1 (dienerlab/2026_strain_course), a genome-scale metabolic model of an organism or community that the file does not name. It holds 11 reactions and 4 genes.

- UTP + Glucose-1-phosphate <-> PPi + UDP-glucose in the cytosol. UTP:alpha-D-glucose-1-phosphate uridylyltransferase (EC 2.7.7.64, 2.7.7.9), encoded by GL538208_1_91. MetaNetX MNXR100022.
- Glucose-1-phosphate <-> D-glucose-6-phosphate in the cytosol. alpha-D-Glucose 1-phosphate 1,6-phosphomutase (EC 5.4.2.2), encoded by GL538208_1_696. KEGG R08639; MetaNetX MNXR102548.
- D-glucose-6-phosphate <-> D-fructose-6-phosphate in the cytosol. D-glucose-6-phosphate aldose-ketose-isomerase (EC 5.3.1.9), encoded by GL538184_1_62. KEGG R00771; MetaNetX MNXR106678.
- beta-D-Glucose 6-phosphate <-> D-fructose-6-phosphate in the cytosol. beta-D-Glucose 6-phosphate ketol-isomerase (EC 5.3.1.9), encoded by GL538184_1_62.
- D-glucose-6-phosphate <-> beta-D-Glucose 6-phosphate in the cytosol. alpha-D-Glucose 6-phosphate ketol-isomerase (EC 5.3.1.9), encoded by GL538184_1_62.
- Glucose-1-phosphate <-> beta-D-Glucose 6-phosphate in the cytosol. alpha-D-glucose 1,6-phosphomutase (EC 5.4.2.2), encoded by GL538208_1_696.
- Ribose 1-phosphate <-> ribose-5-phosphate in the cytosol. D-Ribose 1,5-phosphomutase (EC 5.4.2.2), encoded by GL538208_1_332 or GL538208_1_696. MetaNetX MNXR106810.
- alpha-D-Hexose 1-phosphate <-> alpha-D-Hexose 6-phosphate in the cytosol. alpha-D-Hexose 1-phosphate 1,6-phosphomutase (EC 5.4.2.2), encoded by GL538208_1_696. KEGG R03319; MetaNetX MNXR108091.
- UTP + beta-L-Arabinose 1-phosphate <-> PPi + UDP-L-arabinose in the cytosol. UTP:beta-L-arabinose-1-phosphate uridylyltransferase (EC 2.7.7.64, 2.7.7.9), encoded by GL538208_1_91. MetaNetX MNXR107934.
- Ribose 1-phosphate <-> alpha-D-Ribose 5-phosphate in the cytosol. D-Ribose 1,5-phosphomutase (EC 5.4.2.2), encoded by GL538208_1_332 or GL538208_1_696.
- 6-O-phosphonato-alpha-D-glucopyranose <-> 6-O-phosphonato-beta-D-fructofuranose in the cytosol. alpha-D-Glucose 6-phosphate ketol-isomerase (EC 5.3.1.9), encoded by GL538184_1_62.